NAD Metabolism in an organism that the file does not name
Subsystem of Published model iYO844, a genome-scale metabolic model of an organism that the file does not name. It holds 1 reaction and 1 gene.
The model file names no subsystems; reactions are grouped by the subsystem or pathway that their identifiers have in BiGG, VMH, KEGG or MetaCyc, so a group may be only a fragment of its pathway.

1. L-aspartate oxidase
   asp-L + h2o + o2 => h2o2 + nh4 + oaa  (cytoplasm)
   Genes: BG10867